mevalonate pathway III (archaea) in an organism or community that the file does not name
Subsystem of SGB_010 (petemeng/metagenomics-best-practices), a genome-scale metabolic model of an organism or community that the file does not name. It holds 25 reactions and 5 genes.

- CoA + 3-Oxoadipyl-CoA -> Acetyl-CoA + Succinyl-CoA in the cytosol. Succinyl-CoA:acetyl-CoA C-acyltransferase (EC 2.3.1.16, 2.3.1.9), encoded by SGB_010__k141_19177_167.
- 2 Acetyl-CoA <-> CoA + Acetoacetyl-CoA in the cytosol. Acetyl-CoA:acetyl-CoA C-acetyltransferase (EC 2.3.1.9), encoded by SGB_010__k141_19177_167.
- H2O + Acetyl-CoA + Acetoacetyl-CoA -> H+ + CoA + HMG-CoA in the cytosol. acetyl-CoA:acetoacetyl-CoA C-acetyltransferase (thioester-hydrolysing, carboxymethyl-forming) (EC 2.3.3.10), encoded by SGB_010__k141_19177_171.
- 2 H+ + 2 NADPH + HMG-CoA -> 2 NADP + CoA + Mevalonic acid in the cytosol. (R)-Mevalonate:NADP+ oxidoreductase (CoA acylating) (EC 1.1.1.34), encoded by SGB_010__k141_4887_115.
- Acetyl-CoA + Propionyl-CoA <-> CoA + 2-Methylacetoacetyl-CoA in the cytosol. acetyl-CoA:propanoyl-CoA 2-C-acetyltransferase (EC 2.3.1.16, 2.3.1.9), encoded by SGB_010__k141_19177_167.
- Acetyl-CoA + Butyryl-CoA <-> CoA + 3-Oxohexanoyl-CoA in the cytosol. butanoyl-CoA:acetyl-CoA C-butanoyltransferase (EC 2.3.1.9), encoded by SGB_010__k141_19177_167.
- Acetyl-CoA + Octanoyl-CoA <-> CoA + 3-Oxodecanoyl-CoA in the cytosol. Octanoyl-CoA:acetyl-CoA C-acyltransferase (EC 2.3.1.16, 2.3.1.9), encoded by SGB_010__k141_19177_167.
- Acetyl-CoA + Myristoyl-CoA <-> CoA + 3-Oxopalmitoyl-CoA in the cytosol. myristoyl-CoA:acetylCoA C-myristoyltransferase (EC 2.3.1.16, 2.3.1.9), encoded by SGB_010__k141_19177_167.
- Acetyl-CoA + Decanoyl-CoA <-> CoA + 3-Oxododecanoyl-CoA in the cytosol. Decanoyl-CoA:acetyl-CoA C-acyltransferase (EC 2.3.1.16, 2.3.1.9), encoded by SGB_010__k141_19177_167.
- Acetyl-CoA + Hexanoyl-CoA <-> CoA + 3-Oxooctanoyl-CoA in the cytosol. Hexanoyl-CoA:acetyl-CoA C-acyltransferase (EC 2.3.1.16, 2.3.1.9), encoded by SGB_010__k141_19177_167.
- CoA + Benzoyl acetyl-CoA <-> H+ + Acetyl-CoA + Benzoyl-CoA in the cytosol. rxn03796 (EC 2.3.1.16, 2.3.1.9), encoded by SGB_010__k141_19177_167.
- Acetyl-CoA + Acyl-CoA <-> CoA + 3-Oxoacyl-CoA in the cytosol. Acyl-CoA:acetyl-CoA C-acyltransferase (EC 2.3.1.16, 2.3.1.9), encoded by SGB_010__k141_19177_167.
- Acetyl-CoA + Lauroyl-CoA <-> CoA + 3-Oxotetradecanoyl-CoA in the cytosol. Lauroyl-CoA:acetyl-CoA C-acyltransferase (EC 2.3.1.16, 2.3.1.9), encoded by SGB_010__k141_19177_167.
- Acetyl-CoA + OPC6-CoA <-> CoA + 3-Oxo-OPC8-CoA in the cytosol. rxn07681 (EC 2.3.1.16, 2.3.1.9), encoded by SGB_010__k141_19177_167.
- Acetyl-CoA + OPC4-CoA <-> CoA + 3-Oxo-OPC6-CoA in the cytosol. rxn07685 (EC 2.3.1.16, 2.3.1.9), encoded by SGB_010__k141_19177_167.
- Acetyl-CoA + (+)-7-Isojasmonic acid CoA <-> CoA + 3-Oxo-OPC4-CoA in the cytosol. rxn07689 (EC 2.3.1.16, 2.3.1.9), encoded by SGB_010__k141_19177_167.
- Acetyl-CoA + (4Z,7Z,10Z,13Z,16Z,19Z)-Docosahexaenoyl-CoA <-> CoA + (6Z,9Z,12Z,15Z,18Z,21Z)-3-Oxotetracosahexa-6,9,12,15,18,21-enoyl-CoA in the cytosol. rxn07727 (EC 2.3.1.16, 2.3.1.9), encoded by SGB_010__k141_19177_167.
- Acetyl-CoA + (4Z,7Z,10Z,13Z,16Z)-Docosapentaenoyl-CoA <-> CoA + (6Z,9Z,12Z,15Z,18Z)-3-Oxotetracosapenta-6,9,12,15,18-enoyl-CoA in the cytosol. rxn07743 (EC 2.3.1.16, 2.3.1.9), encoded by SGB_010__k141_19177_167.
- CoA + 7-Methyl-3-oxo-6-octenoyl-CoA <-> Acetyl-CoA + 5-Methylhex-4-enoyl-CoA in the cytosol. 7-methyl-3-oxo-6-octenoyl-CoA:acetyl-CoA C-acyltransferase (EC 2.3.1.16, 2.3.1.9), encoded by SGB_010__k141_19177_167.
- CoA + 5-Methyl-3-oxo-4-hexenoyl-CoA <-> H+ + Acetyl-CoA + Dimethylacryloyl-CoA in the cytosol. 3-methylcrotonyl-CoA:acetyl-CoA C-acyltransferase (EC 2.3.1.16, 2.3.1.9), encoded by SGB_010__k141_19177_167.
- CoA + 3alpha,7alpha-Dihydroxy-5beta-24-oxocholestanoyl-CoA -> Propionyl-CoA + Chenodeoxyglycocholoyl-CoA in the cytosol. acetyl-CoA C-acyltransferase, putative / 3-ketoacyl-CoA thiolase, putative (EC 2.3.1.16, 2.3.1.9), encoded by SGB_010__k141_19177_167.
- CoA + 3-Oxostearoyl-CoA -> H+ + Acetyl-CoA + Palmitoyl-CoA in the cytosol. 3-ketoacyl-CoA thiolase (EC 2.3.1.16, 2.3.1.9), encoded by SGB_010__k141_19177_167.
- Isopentenyl phosphate <-> DMAP in the cytosol. Isopentenyl phosphate isomerase (EC 5.3.3.2), encoded by SGB_010__k141_3973_43.
- H+ + ATP + Isopentenyl phosphate <-> ADP + Isopentenyldiphosphate in the cytosol. isopentenyl phosphate kinase (EC 2.7.4.26), encoded by SGB_010__k141_53511_29.
- Isopentenyldiphosphate <-> DMAPP in the cytosol. Isopentenyl-diphosphate delta3-delta2-isomerase (EC 5.3.3.2), encoded by SGB_010__k141_3973_43.

Genes: SGB_010__k141_19177_167, SGB_010__k141_3973_43, SGB_010__k141_19177_171, SGB_010__k141_4887_115, SGB_010__k141_53511_29